# Cysteine Biosynthesis (SMP0390580)

Organism: Dysgonomonas gadei ATCC BAA-286
Category: Metabolite Pathway / Metabolic
Propagated by homology from SMP0000821

## Summary
The pathway of cysteine biosynthesis is a two-step conversion starting from L-serine and yielding L-cysteine. L-serine biosynthesis is shown for context. L-cysteine can also be synthesized from sulfate derivatives. The process through L-serine involves a serine acetyltransferase that produces a O-acetylserine which reacts together with hydrogen sulfide through a cysteine synthase complex in order to produce L-cysteine and acetic acid. Hydrogen sulfide is produced from a sulfate. Sulfate reacts with sulfate adenylyltransferase to produce adenosine phosphosulfate. This compound in turn is phosphorylated through a adenylyl-sulfate kinase into a phosphoadenosine phosphosulfate which in turn reacts with a phosphoadenosine phosphosulfate reductase to produce a sulfite. The sulfite reacts with a sulfite reductase to produce the hydrogen sulfide. This pathway shows the second step of cysteine biosynthesis (at genetic level). Both cysteine synthase isozymes undergo the positive control by the cysteine-responsive transcription factor CysB. Only cysteine synthase A (CysK) forms a complex with serine acetyltransferase and it is the only cysteine synthase that is required for cell viability with cysteine-free medium. Cysteine synthases may also work as the sulfur scavenging systemfor sulfur starvation by taking sulfur off of L-cysteine.